biotin biosynthesis from 8-amino-7-oxononanoate I in an organism or community that the file does not name
Subsystem of SGB_006 (petemeng/metagenomics-best-practices), a genome-scale metabolic model of an organism or community that the file does not name. It holds 3 reactions and 4 genes.

- S-Adenosyl-L-methionine + 8-Amino-7-oxononanoate <=> 7-8-Diaminononanoate + S-Adenosyl-4-methylthio-2-oxobutanoate in the cytosol. S-Adenosyl-L-methionine:8-amino-7-oxononanoate aminotransferase (EC 2.6.1.62), encoded by SGB_006__k141_41137_4 or SGB_006__k141_51712_2.
- CO2 + ATP + 7-8-Diaminononanoate => Phosphate + 3 H+ + ADP + Dethiobiotin in the cytosol. 7,8-Diaminononanoate:carbon-dioxide cyclo-ligase (EC 6.3.3.3), encoded by SGB_006__k141_14087_2.
- 2 S-Adenosyl-L-methionine + Dethiobiotin + 2 Reducedferredoxin + S => 2 L-Methionine + BIOT + 2 5'-Deoxyadenosine + 2 Oxidizedferredoxin in the cytosol. Dethiobiotin:sulfur sulfurtransferase (EC 2.8.1.6), encoded by SGB_006__k141_41137_3.

Genes: SGB_006__k141_14087_2, SGB_006__k141_41137_4, SGB_006__k141_51712_2, SGB_006__k141_41137_3